mitoMAP (conservative Mouse-GEM GPR patch) (james-os/Metabolic-pipeline): Folate mitochondrial
Organism: Mus musculus
7 reactions and 10 genes.

- Folate + NADPH <-> Dihydrofolate + NADP in the mitochondrion. r0514 Folate + NADPH + H+ --> Dihydrofolate + NADP+ (EC 1.5.1.3), encoded by Dhfr or ENSG00000178700.
- Dihydrofolate + H + NADPH <-> NADP + Tetrahydrofolate in the mitochondrion. r0226 Dihydrofolate + NADPH + H+ --> Tetrahydrofolate + NADP+, encoded by Dhfr or ENSG00000178700.
- ATP + Formate + Tetrahydrofolate <-> 10-Formyltetrahydrofolate + ADP + Orthophosphate in the mitochondrion. FTHFLm Tetrahydrofolate + Formate + ATP --> ADP + Orthophosphate + 10-Formyltetrahydrofolate, encoded by ((Mthfd1l or ENSG00000120254) or Mthfd2) or Mthfd2l.
- H2O + 5,10-Methenyltetrahydrofolate <-> 10-Formyltetrahydrofolate + H in the mitochondrion. MTHFCm 5,10-Methenyltetrahydrofolate + H2O --> 10-Formyltetrahydrofolate + H+ (EC 1.5.1.15, 3.5.4.9), encoded by (Mthfd2l or Mthfd2 or ENSG00000163738 or ENSG00000065911) or Mthfd1l.
- 10-Formyltetrahydrofolate + H2O + NADP -> CO2 + H + NADPH + Tetrahydrofolate in the mitochondrion. FTHFDHm mitoMap 10-Formyltetrahydrofolate + NADP+ + H2O --> Tetrahydrofolate + CO2 + NADPH + H+, encoded by Aldh1l2 or ENSG00000136010.
- 5,10-Methenyltetrahydrofolate + NADPH -> 5,10-Methylenetetrahydrofolate + NADP in the mitochondrion. MTHFDm 5,10-Methylenetetrahydrofolate + NADP+ --> 5,10-Methenyltetrahydrofolate + NADPH (EC 1.5.1.5), encoded by Mthfd2l or ENSG00000163738.
- 5,10-Methenyltetrahydrofolate + NADH -> 5,10-Methylenetetrahydrofolate + NAD in the mitochondrion. MTHFD2m 5,10-Methylenetetrahydrofolate + NAD+ --> 5,10-Methenyltetrahydrofolate + NADH (EC 1.5.1.15), encoded by Mthfd2l or Mthfd2 or ENSG00000163738 or ENSG00000065911.